Vancomycin resistance - Flavobacterium sp. WV_118_3
KEGG pathway flr01502
Organism: Flavobacterium sp. WV_118_3 (Prokaryotes > Bacteria > Bacteroidota > Flavobacterium)
The steps and any description are KEGG's general ones. This genome's genes are matched to them by orthology.
Only part of this genome's gene assignments is listed here.
Class: Human Diseases > Drug resistance: antimicrobial

Vancomycin (VCM) is a glycopeptide antibiotic agent that inhibits the synthesis of peptidolgycan in the production of bacterial cell walls. It is active in most Gram-positive bacteria and acts by binding to the D-Ala-D-Ala C-terminus of pentapeptide, thus blocking the addition of subunits to the peptidoglycan backbone. The resistance to VCM was first described among enterococci in the late 1980s in Europe. Subsequently, vancomycin-resistant enteococci (VRE) have been observed in many countries. The genes encoding resistance are carried on plasmids that can tranfer themselves from cell to cell and on tranponsons that can jump from plamids to the chromosome. Up to now, at least six resistance operon types are characterized, namely VanA, VanB, VanC, VanD, VanE and VanG. The VanA and VanB operons are detected on plasmids or in the chromosome, whereas the rest are found in the chromosome. In addition, Streptomyces, which is non-pathogenic, non-glycopeptide-producing actinomycete, also shows high-level resistance to VCM. In Streptomyces, novel genes (vanK and vanJ) are characterized with no counterparts found in the resistance clusters of pathogenic bacteria. The expression of vancomycin resistance pathway is induced by the VanS-VanR two component system, and D-Ala-D-Lac or D-Ala-D-Ser dipsipeptides are formed in place of D-Ala-D-Ala dipeptide. Thus, VCM cannot bind to pentadepsipeptide[D-Lac] or pentadepsipeptide[D-Ser]. The D-Ala-D-Lac variation shows high levels of resistance to VCM, especially in VanA type, wheras the D-Ala-D-Ser variation shows low levels of resistance. The modified pepidoglycan can interact with cross-linking enzymes (PBPs), thus cell wall is successfully formed.

Genes:
* mraY (ABFU83_12440): phospho-N-acetylmuramoyl-pentapeptide-transferase [K01000; EC 2.7.8.13]
* murF (ABFU83_00720): UDP-N-acetylmuramoyl-tripeptide--D-alanyl-D-alanine ligase [K01929; EC 6.3.2.10]
* murG (ABFU83_12425): UDP-N-acetylglucosamine--N-acetylmuramyl-(pentapeptide) pyrophosphoryl-undecaprenol N-acetylglucosamine transferase [K02563; EC 2.4.1.227]
